EMBL GEMs Dietzia alimentaria BP 27 1: Arginine and proline metabolism
Organism: Dietzia alimentaria BP 27 1
17 reactions and 16 genes.
The model file names no subsystems; reactions are grouped by the subsystem or pathway that their identifiers have in BiGG, VMH, KEGG or MetaCyc, so a group may be only a fragment of its pathway.

1. Acetylornithine deacetylase, EC 3.5.1.16
   N2-Acetyl-L-ornithine + H2O => Acetate + Ornithine  (cytosol)
   Genes: BFG51_RS12860

2. Ornithine carbamoyltransferase, EC 2.1.3.3
   Carbamoyl phosphate + Ornithine <=> L-Citrulline + H+ + Phosphate  (cytosol)
   Genes: WP_067714086.1

3. Argininosuccinate synthase, EC 6.3.4.5
   L-Aspartate + ATP + L-Citrulline => AMP + N(omega)-(L-Arginino)succinate + H+ + Diphosphate  (cytosol)
   Genes: WP_067714089.1

4. Argininosuccinate lyase, EC 4.3.2.1
   N(omega)-(L-Arginino)succinate <=> L-Arginine + Fumarate  (cytosol)
   Genes: WP_067714091.1

5. Acetylornithine transaminase, EC 2.6.1.11
   N2-Acetyl-L-ornithine + 2-Oxoglutarate <=> N-Acetyl-L-glutamate 5-semialdehyde + L-Glutamate  (cytosol)
   Genes: WP_069390103.1

6. N-acetyl-g-glutamyl-phosphate reductase, EC 1.2.1.38
   N-Acetyl-L-glutamate 5-semialdehyde + NADP+ + Phosphate <=> N-Acetyl-L-glutamyl 5-phosphate + H+ + NADPH  (cytosol)
   Genes: WP_069390101.1

7. N-acetylornithine deacetylase
   N-Acetyl-L-glutamate 5-semialdehyde + H2O => Acetate + L-Glutamate 5-semialdehyde  (cytosol)
   Genes: BFG51_RS12860

8. L-glutamate 5-semialdehyde dehydratase (spontaneous)
   L-Glutamate 5-semialdehyde => 1-Pyrroline-5-carboxylate + H+ + H2O  (cytosol)
   Genes: none (spontaneous)

9. 1-pyrroline-5-carboxylate dehydrogenase, EC 1.5.1.12
   1-Pyrroline-5-carboxylate + 2 H2O + NAD+ => L-Glutamate + H+ + NADH  (cytosol)

10. N-acetylglutamate synthase, EC 2.3.1.1
   Acetyl-CoA + L-Glutamate => N-Acetyl-L-glutamate + CoA + H+  (cytosol)
   Genes: WP_063972777.1

11. Acetylglutamate kinase, EC 2.7.2.8
   N-Acetyl-L-glutamate + ATP => N-Acetyl-L-glutamyl 5-phosphate + ADP  (cytosol)
   Genes: WP_067714080.1

12. Carbamoyl-phosphate synthase (glutamine-hydrolysing), EC 6.3.5.5
   2 ATP + L-Glutamine + H2O + Bicarbonate => 2 ADP + Carbamoyl phosphate + L-Glutamate + 2 H+ + Phosphate  (cytosol)
   Genes: WP_067717951.1 or WP_067717954.1

13. Putrescine Transaminase, EC 2.6.1.82
   2-Oxoglutarate + Putrescine => 4-Aminobutanal + L-Glutamate  (cytosol)
   Genes: WP_069388771.1

14. Aminobutyraldehyde dehydrogenase, EC 1.2.1.3
   4-Aminobutanal + H2O + NAD+ => 4-Aminobutanoate + 2 H+ + NADH  (cytosol)
   Genes: WP_069389248.1

15. 4-aminobutyrate transaminase, EC 2.6.1.19
   4-Aminobutanoate + 2-Oxoglutarate => L-Glutamate + Succinic semialdehyde  (cytosol)
   Genes: WP_069388771.1

16. Succinate-semialdehyde dehydrogenase (NAD), EC 1.2.1.24
   H2O + NAD+ + Succinic semialdehyde => 2 H+ + NADH + Succinate  (cytosol)
   Genes: WP_067716599.1 or WP_069388853.1 or (WP_067714909.1 and WP_067716599.1)

17. Succinate-semialdehyde dehydrogenase (NADP), EC 1.2.1.79
   H2O + NADP+ + Succinic semialdehyde => 2 H+ + NADPH + Succinate  (cytosol)
   Genes: WP_067714909.1 or WP_067716599.1 or WP_069388853.1 or WP_069389042.1 or (WP_067714909.1 and WP_067716599.1)